Faecimonas_sp017886705_corn_gapFilled_adapted (ParkinsonLab/Chicken_microbiome): EXC-STARCH-N27
Organism: an organism or community that the file does not name
3 reactions and 15 genes.

1. ATP phosphohydrolase (protein-secreting), EC 7.6.2.2, 3.6.3.44
   H2O + ATP → Phosphate + H+ + ADP  (cytosol)
   Genes: (k141_135_15675_13699 or k141_151_17443_15956 or k141_154_2876_4318 or k141_170_33381_31654 or k141_177_16714_15143 or k141_197_15557_14859 or k141_198_12307_13035 or k141_199_39838_40938 or k141_199_37548_38429 or k141_200_9570_11003 or k141_214_96067_97455) and (k141_170_31445_29781 or k141_177_15099_13330) and k141_174_1618_2673 and k141_189_20670_23468

2. Maltose-ABC transport, EC 3.6.3.18, 3.6.3.19, 3.A.1.1.-
   H2O [cytosol] + ATP [cytosol] + Maltose [extracellular space] → Phosphate [cytosol] + H+ [cytosol] + ADP [cytosol] + Maltose [cytosol]
   Genes: k141_174_1618_2673

3. ATP phosphohydrolase (disaccharide-importing), EC 7.5.2.1, 3.6.3.19
   H2O [cytosol] + ATP [cytosol] + Amylotriose [extracellular space] → Phosphate [cytosol] + H+ [cytosol] + ADP [cytosol] + Amylotriose [cytosol]
   Genes: k141_174_1618_2673